Organism: Mus musculus
Category: Metabolic
Propagated by homology from PW042726

Description:
A triglyceride (TG, triacylglycerol, TAG, or triacylglyceride) is an ester derived from glycerol and three fatty acids. Triglycerides are the main constituents of body fat in humans and other animals, as well as vegetable fat. They are also present in the blood to enable the bidirectional transference of adipose fat and blood glucose from the liver, and are a major component of human skin oils. (Wikipedia) De novo biosynthesis of triglycerides is also known as the phosphatidic acid pathway, and it is mainly associated with the liver and adipose tissue. All membrane-localized enzymes are coloured dark green in the image. First, dihydroxyacetone phosphate (or glycerone phosphate) from glycolysis is used by the cytosolic enzyme glycerol-3-phosphate dehydrogenase [NAD(+)] to synthesize sn-glycerol 3-phosphate. Second, the mitochondrial outer membrane enzyme glycerol-3-phosphate acyltransferase esterifies an acyl-group to the sn-1 position of sn-glycerol 3-phosphate to form 1-acyl-sn-glycerol 3-phosphate (lysophosphatidic acid or LPA). The next three steps are localized to the endoplasmic reticulum membrane. The enzyme 1-acyl-sn-glycerol-3-phosphate acyltransferase converts LPA into phosphatidic acid (1,2-diacyl-sn-glycerol 3-phosphate) by esterifying an acyl-group to the sn-2 position of the glycerol backbone. Next, magnesium-dependent phosphatidate phosphatase catalyzes the conversion of phosphatidic acid into diacylglycerol. Last, the enzyme diacylglycerol O-acyltransferase synthesizes triacylglycerol from diacylglycerol and a fatty acyl-CoA.

Proteins:
Glycerol-3-phosphate dehydrogenase [NAD(+)], cytoplasmic (Gpd1, P13707)

Metabolites:
Coenzyme A; DG(i-22:0/19:0/0:0); Dihydroxyacetone phosphate; Docosanoyl-CoA; Glycerol 3-phosphate; Hydrogen Ion; Isodocosanoyl-CoA; LysoPA(i-22:0/0:0); NAD; NADH; Nonadecanoyl-CoA; PA(i-22:0/19:0); Phosphate; TG(i-22:0/19:0/22:0); Water

Reactions among these elements:
1. Dihydroxyacetone phosphate + NADH => Glycerol 3-phosphate + NAD; catalysed by Glycerol-3-phosphate dehydrogenase [NAD(+)], cytoplasmic (Gpd1)
2. Isodocosanoyl-CoA + Glycerol 3-phosphate => Coenzyme A + LysoPA(i-22:0/0:0); catalysed by Glycerol-3-phosphate acyltransferase (Gpam)
3. LysoPA(i-22:0/0:0) + Nonadecanoyl-CoA => Coenzyme A + PA(i-22:0/19:0); catalysed by 1-Acyl-sn-glycerol-3-phosphate acyltransferase
4. PA(i-22:0/19:0) + Water => DG(i-22:0/19:0/0:0) + Phosphate; catalysed by Phosphatidate phosphatase
5. DG(i-22:0/19:0/0:0) + Docosanoyl-CoA => TG(i-22:0/19:0/22:0) + Coenzyme A; catalysed by Diacylglycerol O-acyltransferase

Pathway: De Novo Triacylglycerol Biosynthesis TG(i-22:0/19:0/22:0) (PW150554)